SRR9205966.asm1 (Gibbons-Lab/2021_microbiome_course_data): Fatty Acid Metabolism
Organism: an organism or community that the file does not name
16 reactions and 6 genes.
The model file names no subsystems; reactions are grouped by the subsystem or pathway that their identifiers have in BiGG, VMH, KEGG or MetaCyc, so a group may be only a fragment of its pathway.

reaction | equation | compartment | EC | gene rule | PMID
Fatty acid  CoA ligase  tetradecenoate | ATP + CoA + Tetradecenoate (n-C14:1) → AMP + Diphosphate + Tetradecenoyl-CoA (n-C14:1CoA) | cytosol | 6.2.1.3 | k141_14_33 or k141_23_41 or k141_73_73 | -
Fatty acid  CoA ligase  pentanoate | ATP + CoA + Pentanoate → AMP + Diphosphate + Pentanoyl-CoA | cytosol | - | k141_73_73 | -
Fatty acid  CoA ligase  hexanoate | ATP + CoA + Hexanoate (n-C6:0) → AMP + Hexanoyl-CoA (n-C6:0CoA) + Diphosphate | cytosol | - | k141_73_73 | -
Malonyl-CoA Decarboxylase cytoplasmic | H+ + Malonyl CoA → Acetyl-CoA + CO2 | cytosol | 4.1.1.9 | k141_49_104 | -
Fatty acid synthase  n C80   lumped reaction | Acetyl-CoA + 8 H+ + 3 Malonyl CoA + 6 NADPH → 3 CO2 + 4 CoA + 2 H2O + 6 NADP+ + Octanoate (n-C8:0) | cytosol | 2.3.1.85 | k141_47_57 | -
Fatty acid synthase  n C100 | 3 H+ + Malonyl CoA + 2 NADPH + Octanoate (n-C8:0) → CO2 + CoA + Decanoate (n-C10:0) + H2O + 2 NADP+ | cytosol | 2.3.1.85 | k141_47_57 | -
Fatty acid synthase  n C120 | Decanoate (n-C10:0) + 3 H+ + Malonyl CoA + 2 NADPH → CO2 + CoA + Dodecanoate (n-C12:0) + H2O + 2 NADP+ | cytosol | 2.3.1.85 | k141_47_57 | -
Fatty acid synthase  n C140 | Dodecanoate (n-C12:0) + 3 H+ + Malonyl CoA + 2 NADPH → CO2 + CoA + H2O + 2 NADP+ + Tetradecanoate (n-C14:0) | cytosol | 2.3.1.85 | k141_31_24 or k141_47_57 | -
Fatty acid oxidation (tetradecanoate) | ATP + 7 CoA + 6 FAD + 6 H2O + 6 NAD+ + Tetradecanoate (n-C14:0) → 7 Acetyl-CoA + AMP + 6 FADH2 + 6 H+ + 6 NADH + Diphosphate | cytosol | - | - | -
Fatty acid synthase  n C160 | 3 H+ + Malonyl CoA + 2 NADPH + Tetradecanoate (n-C14:0) → CO2 + CoA + H2O + Hexadecanoate (n-C16:0) + 2 NADP+ | cytosol | 2.3.1.85 | k141_47_57 | -
Fatty acid synthase  n C180 | 3 H+ + Hexadecanoate (n-C16:0) + Malonyl CoA + 2 NADPH → CO2 + CoA + H2O + 2 NADP+ + Octadecanoate (n-C18:0) | cytosol | 2.3.1.85 | k141_47_57 | -
Fatty acid oxidation (octadecanoate) | ATP + 9 CoA + 8 FAD + 8 H2O + 8 NAD+ + Octadecanoate (n-C18:0) → 9 Acetyl-CoA + AMP + 8 FADH2 + 8 H+ + 8 NADH + Diphosphate | cytosol | - | - | -
Fatty acid synthase  n C181 | 4 H+ + Hexadecanoate (n-C16:0) + Malonyl CoA + 3 NADPH + O2 → CO2 + CoA + 3 H2O + 3 NADP+ + Octadecenoate (n-C18:1) | cytosol | - | k141_47_57 | -
Fatty acid synthase  n C161 | 4 H+ + Malonyl CoA + 3 NADPH + O2 + Tetradecanoate (n-C14:0) → CO2 + CoA + 3 H2O + Hexadecenoate (n-C16:1) + 3 NADP+ | cytosol | - | k141_47_57 | -
FAO11 | ATP + 8 CoA + 6 FAD + 7 H2O + Hexadecenoate (n-C16:1) + 7 NAD+ → 8 Acetyl-CoA + AMP + 6 FADH2 + 7 H+ + 7 NADH + Diphosphate | cytosol | - | - | -
Long-Chain-Fatty-Acid Coenzyme A Ligase | ATP + CoA + Dodecanoate (n-C12:0) → AMP + Dodecanoyl-CoA (n-C12:0CoA) + Diphosphate | cytosol | - | k141_14_33 or k141_23_41 or k141_73_73 | -

Genes: k141_14_33, k141_23_41, k141_73_73, k141_47_57, k141_31_24, k141_49_104